Glycine and Serine Metabolism in an organism or community that the file does not name
Subsystem of bin_51_operams (gzampieri/coco_paper), a genome-scale metabolic model of an organism or community that the file does not name. It holds 7 reactions and 6 genes.
The model file names no subsystems; reactions are grouped by the subsystem or pathway that their identifiers have in BiGG, VMH, KEGG or MetaCyc, so a group may be only a fragment of its pathway.

1. Glycerate kinase, EC 2.7.1.31
   ATP + (R)-Glycerate -> D-Glycerate 2-phosphate + ADP + H+  (cytosol)

2. Phosphoglycerate dehydrogenase, EC 1.1.1.95
   3-Phospho-D-glycerate + NAD+ -> 3-Phosphohydroxypyruvate + H+ + NADH  (cytosol)
   Genes: bin_51_operams__24_14

3. Phosphoserine transaminase, EC 2.6.1.52
   3-Phosphohydroxypyruvate + L-Glutamate -> 2-Oxoglutarate + O-Phospho-L-serine  (cytosol)
   Genes: bin_51_operams__24_15

4. Phosphoserine phosphatase (L-serine), EC 3.1.3.3
   H2O + O-Phospho-L-serine -> Phosphate + L-Serine  (cytosol)
   Genes: bin_51_operams__1_207

5. Glycine hydroxymethyltransferase, reversible, EC 2.1.2.1
   L-Serine + 5,6,7,8-Tetrahydrofolate <-> Glycine + H2O + 5,10-Methylenetetrahydrofolate  (cytosol)
   Genes: bin_51_operams__2_38

6. Glycine C-acetyltransferase, EC 2.3.1.37
   Acetyl-CoA + Glycine <-> L-2-Amino-3-oxobutanoate + CoA  (cytosol)
   Genes: bin_51_operams__8_48

7. L-threonine dehydrogenase, EC 1.1.1.103
   NAD+ + L-Threonine -> L-2-Amino-3-oxobutanoate + H+ + NADH  (cytosol)
   Genes: bin_51_operams__18_11